One subsystem of output_pathwaytools_CFT073 (PaulineGHG/aucomana), a genome-scale metabolic model of an organism or community that the file does not name: 6 reactions and 5 genes.

1. NADH pyrophosphatase
   NAD+ + H2O -> AMP + β-nicotinamide D-ribonucleotide + 2 H+  (cytosol)
   Genes: c4953

2. Pyrazinamidase/nicotinamidase
   H2O + nicotinamide -> ammonium + nicotinate  (cytosol)
   Genes: c2172

3. Nicotinate phosphoribosyltransferase
   nicotinate + ATP + 5-phospho-α-D-ribose 1-diphosphate + H2O -> β-nicotinate D-ribonucleotide + diphosphate + ADP + phosphate  (cytosol)
   Genes: c1073

4. Nicotinate-nucleotide adenylyltransferase
   β-nicotinate D-ribonucleotide + ATP + H+ -> nicotinate adenine dinucleotide + diphosphate  (cytosol)
   Genes: c0730

5. NH(3)-dependent NAD(+) synthetase
   ATP + L-glutamine + nicotinate adenine dinucleotide + H2O -> H+ + L-glutamate + AMP + diphosphate + NAD+  (cytosol)
   Genes: c2139

6. NH(3)-dependent NAD(+) synthetase
   nicotinate adenine dinucleotide + ammonium + ATP -> H+ + AMP + diphosphate + NAD+  (cytosol)
   Genes: c2139

Subsystem: NAD salvage pathway I (PNC VI cycle)